382_genome (pavan-kumar-s/community_modelling): wax esters biosynthesis II
Organism: an organism or community that the file does not name
33 reactions and 1 gene.

- ATP + CoA + Butyrate -> PPi + H+ + AMP + Butyryl-CoA in the cytosol. Butanoate:CoA ligase (AMP-forming) (EC 6.2.1.3), encoded by NODE_1_369356_367674. KEGG R01176; MetaNetX MNXR106852.
- ATP + CoA + Palmitate -> PPi + H+ + AMP + Palmitoyl-CoA in the cytosol. Palmitate:CoA ligase (AMP-forming) (EC 6.2.1.3), encoded by NODE_1_369356_367674. KEGG R01280; MetaNetX MNXR99153.
- ATP + CoA + fa1 -> PPi + AMP + fa1coa in the cytosol. FACOAL140(ISO) (EC 6.2.1.3), encoded by NODE_1_369356_367674.
- ATP + CoA + fa4 -> PPi + AMP + fa4coa in the cytosol. FACOAL150(anteiso) (EC 6.2.1.3), encoded by NODE_1_369356_367674.
- ATP + CoA + fa3 -> PPi + AMP + fa3coa in the cytosol. FACOAL150(ISO) (EC 6.2.1.3), encoded by NODE_1_369356_367674.
- ATP + CoA + fa6 -> PPi + AMP + fa6coa in the cytosol. FACOAL160(ISO) (EC 6.2.1.3), encoded by NODE_1_369356_367674.
- ATP + CoA + fa12 -> PPi + AMP + fa12coa in the cytosol. FACOAL170(anteiso) (EC 6.2.1.3), encoded by NODE_1_369356_367674.
- ATP + CoA + fa11 -> PPi + AMP + fa11coa in the cytosol. FACOAL170(ISO) (EC 6.2.1.3), encoded by NODE_1_369356_367674.
- ATP + CoA + Myristic acid -> PPi + H+ + AMP + Myristoyl-CoA in the cytosol. acyl-coenzyme A ligase (EC 6.2.1.3), encoded by NODE_1_369356_367674.
- ATP [cytosol] + CoA [cytosol] + H+ [extracellular space] + Decanoate [extracellular space] -> PPi [cytosol] + 2 H+ [cytosol] + AMP [cytosol] + Decanoyl-CoA [cytosol]. fatty-acid-CoA ligase (decanoate transport via vectoral Co-A coupling) (EC 6.2.1.3), encoded by NODE_1_369356_367674.
- ATP [cytosol] + CoA [cytosol] + H+ [extracellular space] + ddca [extracellular space] -> PPi [cytosol] + 2 H+ [cytosol] + AMP [cytosol] + Lauroyl-CoA [cytosol]. fatty-acid-CoA ligase (dodecanoate transport via vectoral Co-A coupling) (EC 6.2.1.3), encoded by NODE_1_369356_367674.
- ATP [cytosol] + CoA [cytosol] + H+ [extracellular space] + Myristic acid [extracellular space] -> PPi [cytosol] + 2 H+ [cytosol] + AMP [cytosol] + Myristoyl-CoA [cytosol]. fatty-acid-CoA ligase (tetradecanoate transport via vectoral Co-A coupling) (EC 6.2.1.3), encoded by NODE_1_369356_367674.
- ATP [cytosol] + CoA [cytosol] + H+ [extracellular space] + tetradecenoate [extracellular space] -> PPi [cytosol] + H+ [cytosol] + AMP [cytosol] + Tetradecenoyl-CoA [cytosol]. fatty-acid-CoA ligase (tetradecenoate transport via vectoral Co-A coupling) (EC 6.2.1.3), encoded by NODE_1_369356_367674.
- ATP [cytosol] + CoA [cytosol] + H+ [extracellular space] + Palmitate [extracellular space] -> PPi [cytosol] + 2 H+ [cytosol] + AMP [cytosol] + Palmitoyl-CoA [cytosol]. fatty-acid-CoA ligase (hexadecanoate transport via vectoral Co-A coupling) (EC 6.2.1.3), encoded by NODE_1_369356_367674.
- ATP [cytosol] + CoA [cytosol] + H+ [extracellular space] + hexadecenoate [extracellular space] -> PPi [cytosol] + H+ [cytosol] + AMP [cytosol] + Hexadecenoyl-CoA [cytosol]. fatty-acid-CoA ligase (hexadecenoate transport via vectoral Co-A coupling) (EC 6.2.1.3), encoded by NODE_1_369356_367674.
- ATP [cytosol] + CoA [cytosol] + H+ [extracellular space] + ocdca [extracellular space] -> PPi [cytosol] + 2 H+ [cytosol] + AMP [cytosol] + strcoa [cytosol]. fatty-acid-CoA ligase (octadecanoate transport via vectoral Co-A coupling) (EC 6.2.1.3), encoded by NODE_1_369356_367674.
- ATP [cytosol] + CoA [cytosol] + H+ [extracellular space] + octadecenoate [extracellular space] -> PPi [cytosol] + H+ [cytosol] + AMP [cytosol] + Octadecenoyl-CoA [cytosol]. fatty-acid-CoA ligase (octadecenoate transport via vectoral Co-A coupling) (EC 6.2.1.3), encoded by NODE_1_369356_367674.
- ATP [cytosol] + CoA [cytosol] + H+ [extracellular space] + Hexanoate [extracellular space] -> PPi [cytosol] + 2 H+ [cytosol] + AMP [cytosol] + Hexanoyl-CoA [cytosol]. fatty-acid-CoA ligase (hexanoate transport via vectoral Co-A coupling) (EC 6.2.1.3), encoded by NODE_1_369356_367674.
- ATP [cytosol] + CoA [cytosol] + H+ [extracellular space] + octanoate [extracellular space] -> PPi [cytosol] + 2 H+ [cytosol] + AMP [cytosol] + Octanoyl-CoA [cytosol]. fatty-acid-CoA ligase (octanoate transport via vectoral Co-A coupling) (EC 6.2.1.3), encoded by NODE_1_369356_367674.
- ATP + CoA + octanoate -> PPi + H+ + AMP + Octanoyl-CoA in the cytosol. octanoyl-CoA ligase (EC 6.2.1.3), encoded by NODE_1_369356_367674. MetaNetX MNXR99205.
- ATP + CoA + octadecynoate -> PPi + AMP + Octadecynoyl-CoA in the cytosol. fatty-acid--CoA ligase (octadecynoate) (EC 6.2.1.3), encoded by NODE_1_369356_367674.
- ATP + CoA + ocdca -> PPi + H+ + AMP + strcoa in the cytosol. acyl-coenzyme A ligase (EC 6.2.1.3), encoded by NODE_1_369356_367674. MetaNetX MNXR99164.
- ATP + CoA + ddca -> PPi + H+ + AMP + Lauroyl-CoA in the cytosol. acyl-coenzyme A ligase (EC 6.2.1.3), encoded by NODE_1_369356_367674. MetaNetX MNXR120051.
- ATP + CoA + Decanoate -> PPi + H+ + AMP + Decanoyl-CoA in the cytosol. fatty-acid--CoA ligase (decanoate), peroxisomal (EC 6.2.1.3), encoded by NODE_1_369356_367674. MetaNetX MNXR118203.
- ATP + CoA + Fatty acid (Iso-C16:1) <-> PPi + H+ + AMP + Iso-C16:1 CoA in the cytosol. fatty-acid--CoA ligase (Iso-C16:1) (EC 6.2.1.3), encoded by NODE_1_369356_367674.
- ATP + CoA + Fatty acid (Anteiso-C17:1) <-> PPi + H+ + AMP + Anteiso-C17:1 CoA in the cytosol. fatty-acid--CoA ligase (anteiso-C17:1) (EC 6.2.1.3), encoded by NODE_1_369356_367674.
- ATP + CoA + Fatty acid (Iso-C17:1) <-> PPi + H+ + AMP + Iso-C17:1 CoA in the cytosol. fatty-acid--CoA ligase (Iso-C17:1) (EC 6.2.1.3), encoded by NODE_1_369356_367674.
- ATP + CoA + fa1 -> PPi + AMP + Iso-C14:0 CoA in the cytosol. fatty-acid--CoA ligase (Iso-C14:0) (EC 6.2.1.3), encoded by NODE_1_369356_367674.
- ATP + CoA + fa4 -> PPi + AMP + Anteiso-C15:0 CoA in the cytosol. fatty-acid--CoA ligase (anteiso-C15:0) (EC 6.2.1.3), encoded by NODE_1_369356_367674.
- ATP + CoA + fa3 -> PPi + AMP + Iso-C15:0 CoA in the cytosol. fatty-acid--CoA ligase (Iso-C15:0) (EC 6.2.1.3), encoded by NODE_1_369356_367674.
- ATP + CoA + fa6 -> PPi + AMP + Iso-C16:0 CoA in the cytosol. fatty-acid--CoA ligase (Iso-C16:0) (EC 6.2.1.3), encoded by NODE_1_369356_367674.
- ATP + CoA + fa11 -> PPi + AMP + Iso-C17:0 CoA in the cytosol. fatty-acid--CoA ligase (Iso-C17:0) (EC 6.2.1.3), encoded by NODE_1_369356_367674.
- ATP + CoA + Oleate -> PPi + H+ + AMP + cis-octadec-9-enoyl-coa in the cytosol. acyl coa transferase (c18:1(c9)) (EC 6.2.1.3), encoded by NODE_1_369356_367674. MetaNetX MNXR122919.